Vitamin B6 metabolism in Homo sapiens
Subsystem of ecModel_batch (SysBioChalmers/EnzymeConstrained_humanModels), a genome-scale metabolic model of Homo sapiens. It holds 20 reactions and 8 genes.

1. (arm)
   H2O + pyridoxal-phosphate → pmet_HMR_4064  (cytosol)
   Genes: SH3BP1 or ENSG00000100101 or PHOSPHO2 or ENSG00000213160 or PDXP

2. (No1)
   pmet_HMR_4064 [cytosol] + 0.00018275 prot_Q9Y3L3 [extracellular] → Pi [cytosol] + pyridoxal [cytosol]
   Genes: SH3BP1

3. (No1)
   ATP [cytosol] + pyridoxal [cytosol] + 4.5687e-05 prot_O00764 [extracellular] → ADP [cytosol] + H+ [cytosol] + pyridoxal-phosphate [cytosol]
   Genes: PDXK

4. (No1)
   H2O2 [cytosol] + pyridoxal [cytosol] + 0.0013889 prot_Q9NVS9 [extracellular] → O2 [cytosol] + pyridoxine [cytosol]
   Genes: PNPO

5. (No1)
   ATP [cytosol] + pyridoxine [cytosol] + 4.5687e-05 prot_O00764 [extracellular] → ADP [cytosol] + H+ [cytosol] + pyridoxine-phosphate [cytosol]
   Genes: PDXK

6. (No1)
   O2 [cytosol] + pyridoxine-phosphate [cytosol] + 0.0013889 prot_Q9NVS9 [extracellular] → H2O2 [cytosol] + pyridoxal-phosphate [cytosol]
   Genes: PNPO

7. (arm)
   H2O + pyridoxine-phosphate → pmet_HMR_8725  (cytosol)
   Genes: PHOSPHO2 or PDXP

8. (No1)
   0.00018275 prot_Q8TCD6 [extracellular] + pmet_HMR_8725 [cytosol] → Pi [cytosol] + pyridoxine [cytosol]
   Genes: PHOSPHO2

9. (reversible) (No1)
   O2 [cytosol] + pyridoxine [cytosol] + 0.0013889 prot_Q9NVS9 [extracellular] → H2O2 [cytosol] + pyridoxal [cytosol]
   Genes: PNPO

10. (No1)
   H2O [cytosol] + O2 [cytosol] + pyridoxal [cytosol] + 9.2593e-06 prot_Q06278 [extracellular] → 4-pyridoxate [cytosol] + H2O2 [cytosol]
   Genes: AOX1

11. (No2)
   0.00018275 prot_Q96GD0 [extracellular] + pmet_HMR_8725 [cytosol] → Pi [cytosol] + pyridoxine [cytosol]
   Genes: PDXP

12. (No2)
   pmet_HMR_4064 [cytosol] + 0.00018275 prot_Q8TCD6 [extracellular] → Pi [cytosol] + pyridoxal [cytosol]
   Genes: PHOSPHO2

13. (No3)
   pmet_HMR_4064 [cytosol] + 0.00018275 prot_Q8NBE8 [extracellular] → Pi [cytosol] + pyridoxal [cytosol]
   Genes: ENSG00000213160

14. (No4)
   pmet_HMR_4064 [cytosol] + 0.00018275 prot_Q96GD0 [extracellular] → Pi [cytosol] + pyridoxal [cytosol]
   Genes: PDXP

15. (No1)
   ATP [cytosol] + pyridoxamine [cytosol] + 0.0001462 prot_O00764 [extracellular] → ADP [cytosol] + H+ [cytosol] + pyridoxamine-phosphate [cytosol]
   Genes: PDXK

16. (No1)
   H2O [cytosol] + O2 [cytosol] + pyridoxamine-phosphate [cytosol] + 0.0013889 prot_Q9NVS9 [extracellular] → H+ [cytosol] + H2O2 [cytosol] + NH3 [cytosol] + pyridoxal-phosphate [cytosol]
   Genes: PNPO

17. (arm)
   H2O + pyridoxamine-phosphate → pmet_HMR_8724  (cytosol)
   Genes: PHOSPHO2 or PDXP

18. (No1)
   0.00018275 prot_Q8TCD6 [extracellular] + pmet_HMR_8724 [cytosol] → Pi [cytosol] + pyridoxamine [cytosol]
   Genes: PHOSPHO2

19. (No1)
   H2O [cytosol] + O2 [cytosol] + pyridoxamine [cytosol] + 0.0013889 prot_Q9NVS9 [extracellular] → H+ [cytosol] + H2O2 [cytosol] + NH3 [cytosol] + pyridoxal [cytosol]
   Genes: PNPO

20. (No2)
   0.00018275 prot_Q96GD0 [extracellular] + pmet_HMR_8724 [cytosol] → Pi [cytosol] + pyridoxamine [cytosol]
   Genes: PDXP